1314884.3 (emmamglass/ProbioticsAndWomensHealth): Methane metabolism
Organism: Lactobacillus acidophilus La-14
4 reactions and 5 genes.
The model file names no subsystems; reactions are grouped by the subsystem or pathway that their identifiers have in BiGG, VMH, KEGG or MetaCyc, so a group may be only a fragment of its pathway.
Gene identifiers with a prefix, such as aji:C0Z10_10315, appear to be sequence matches in KEGG and can belong to other species.

reaction | equation | compartment | EC | gene rule | PMID
rxn15964_c: 5,10-methylenetetrahydromethanopterin:glycine hydroxymethyltransferase | H4MPT + L-Serine ⇌ 5,10-Methylenetetrahydromethanopterin + H2O + Glycine | cytosol | 2.1.2.-, 2.1.2.1 | aji:C0Z10_10315 or lac:LBA0261 | -
rxn31335_c: Fructose-Bisphosphate Aldolase, Putative | Glycerone-phosphate + Glyceraldehyde3-phosphate ⇌ D-fructose-1,6-bisphosphate | cytosol | 4.1.2.13 | lac:LBA1599 | -
rxn34257_c: Phosphofructokinase | ATP + D-fructose-6-phosphate ⇌ ADP + H+ + D-fructose-1,6-bisphosphate | cytosol | 2.7.1.11 | lac:LBA0956 | -
rxn16235_c: (2S)-Lactyl-2-Diphospho-5'-Guanosine:7,8-Didemethyl-8-Hydroxy-5-Deazariboflavin Lactylphosphotransferase | 7,8-didemethyl-8-hydroxy-5-deazariboflavin + lactyl-(2)-diphospho-(5')-guanosine → 10-[(2S,3S,4R)-5-{[(1S)-1-carboxylatoethyl phosphonato]oxy}-2,3,4-trihydroxypentyl]-8-hydroxy- 2,4-dioxo-2H,3H,4H,10H-pyrimido[4,5-b]quinolin-3-ide + H+ + GMP | cytosol | 2.7.8.28 | gah:GAH_01892 | -